Glucosinolate biosynthesis in Deinococcus peraridilitoris (strain DSM 19664 / LMG 22246 / CIP 109416 / KR-200)
Subsystem of Path2Models BMID000000142150, a genome-scale metabolic model of Deinococcus peraridilitoris (strain DSM 19664 / LMG 22246 / CIP 109416 / KR-200). It holds 3 reactions and 2 genes.
The model assigns no subsystems; reactions are grouped by the KEGG pathway of their KEGG reaction, so a group may be only a fragment of its pathway. Arrows are two-way because the pipeline did not curate directions.

1. L-Valine:2-oxoglutarate aminotransferase (MNXR32586_i), EC 2.6.1.42, 2.6.1.6
   3-methyl-2-oxobutanoate + L-glutamate ⇌ L-valine zwitterion + 2-oxoglutarate  (intracellular)
   Genes: Deipe_3280 or Deipe_0837

2. L-Isoleucine:2-oxoglutarate aminotransferase (MNXR31743_i), EC 2.6.1.42, 2.6.1.67
   2-oxoglutarate + L-isoleucine zwitterion ⇌ (S)-3-methyl-2-oxovalerate + L-glutamate  (intracellular)
   Genes: Deipe_3280 or Deipe_0837

3. L-Leucine:2-oxoglutarate aminotransferase (MNXR31792_i), EC 2.6.1.42, 2.6.1.6, 2.6.1.67
   4-methyl-2-oxopentanoate + L-glutamate ⇌ L-leucine zwitterion + 2-oxoglutarate  (intracellular)
   Genes: Deipe_3280 or Deipe_0837

Genes: Deipe_3280, Deipe_0837